Benzoate degradation - Rhizobium sp. BT03
KEGG pathway rhiz00362
Organism: Rhizobium sp. BT03 (Prokaryotes > Bacteria > Alphaproteobacteria > Rhizobium)
Genes are placed on KEGG's reference pathway by orthology. The organism may not use every step.
Only part of this genome's gene assignments is listed here.
Class: Metabolism > Xenobiotics biodegradation and metabolism

## Reactions
2-Oxo-2,3-dihydrofuran-5-acetate => 3-Oxoadipate. 2-Oxo-2,3-dihydrofuran-5-acetate + H2O <=> 3-Oxoadipate (R02991, EC 3.1.1.24). Catalysed by 3-oxoadipate enol-lactonase: pcaD (QMO80_005305).
Cyclohexane-1-carboxylate => trans-4-Hydroxycyclohexanecarboxylate. Cyclohexane-1-carboxylate + 2 Reduced ferredoxin + Oxygen + 2 H+ <=> trans-4-Hydroxycyclohexanecarboxylate + 2 Oxidized ferredoxin + H2O (R13327, EC 1.14.15.40). Catalysed by 3-phenylpropionate/trans-cinnamate dioxygenase ferredoxin reductase component: QMO80_001201, QMO80_004254; ferredoxin, 2Fe-2S: QMO80_000215.
3-Oxoadipyl-CoA => Succinyl-CoA + Acetyl-CoA. Succinyl-CoA + Acetyl-CoA <=> CoA + 3-Oxoadipyl-CoA (R00829, EC 2.3.1.174). Catalysed by 3-oxoadipyl-CoA thiolase: pcaF (QMO80_005390).
3,4-Dihydroxybenzoate => 3-Carboxy-cis,cis-muconate. 3,4-Dihydroxybenzoate + Oxygen <=> 3-Carboxy-cis,cis-muconate (R01631, EC 1.13.11.3). Catalysed by protocatechuate 3,4-dioxygenase, alpha subunit: pcaG (QMO80_005302); protocatechuate 3,4-dioxygenase, beta subunit: pcaH (QMO80_005303).
3-Carboxy-cis,cis-muconate => 2-Carboxy-2,5-dihydro-5-oxofuran-2-acetate. 2-Carboxy-2,5-dihydro-5-oxofuran-2-acetate <=> 3-Carboxy-cis,cis-muconate (R03307, EC 5.5.1.2). Catalysed by 3-carboxy-cis,cis-muconate cycloisomerase: QMO80_005301.
4-Hydroxybenzoate <=> 3,4-Dihydroxybenzoate. 4-Hydroxybenzoate + Oxygen + NADPH + H+ <=> 3,4-Dihydroxybenzoate + NADP+ + H2O (R01298, EC 1.14.13.2). Catalysed by p-hydroxybenzoate 3-monooxygenase: pobA (QMO80_003442).
Crotonoyl-CoA => (S)-3-Hydroxybutanoyl-CoA. (S)-3-Hydroxybutanoyl-CoA <=> Crotonoyl-CoA + H2O (R03026, EC 4.2.1.17). Catalysed by enoyl-CoA hydratase: QMO80_002219.
Acetoacetyl-CoA => Acetyl-CoA. 2 Acetyl-CoA <=> CoA + Acetoacetyl-CoA (R00238, EC 2.3.1.9). Catalysed by acetyl-CoA C-acetyltransferase: QMO80_002751.
